# Protein export - Halomonas sp. SS10-MC5
KEGG pathway hcam03060
Organism: Halomonas sp. SS10-MC5 (Prokaryotes > Bacteria > other Gammaproteobacteria > Halomonas)
The steps and any description are KEGG's general ones. This genome's genes are matched to them by orthology.
Class: Genetic Information Processing > Folding, sorting and degradation

[Genes]
- secY (I4484_18265): preprotein translocase subunit SecY [K03076]
- secE (I4484_18430): preprotein translocase subunit SecE [K03073]
- secG (I4484_19635): preprotein translocase subunit SecG [K03075]
- secD (I4484_17640): protein translocase subunit SecD [K03072]
- secF (I4484_17645): protein translocase subunit SecF [K03074]
- yajC (I4484_17635): preprotein translocase subunit YajC [K03210]
- yidC (I4484_20780): membrane protein insertase YidC [K03217]
- secA (I4484_08100): preprotein translocase subunit SecA [K03070; EC 7.4.2.8]
- secB (I4484_00155): protein-export chaperone SecB [K03071]
- ffh (I4484_02295): signal recognition particle protein [K03106; EC 3.6.5.4]
- ftsY (I4484_02425): signal recognition particle-docking protein FtsY [K03110]
- I4484_12140: ArsA family ATPase [K01551; EC 7.3.2.7, 7.3.-.-]
- tatA (I4484_02735): Sec-independent protein translocase subunit TatA [K03116]
- tatB (I4484_02730): twin-arginine translocase subunit TatB [K03117]
- tatC (I4484_02725): twin-arginine translocase subunit TatC [K03118]
- lepB (I4484_08435): signal peptidase I [K03100; EC 3.4.21.89]
- I4484_18080: lipoprotein signal peptidase [K03101; EC 3.4.23.36]
